Biosynthesis of amino acids - Edwardsiella sp. LADL05-105
KEGG pathway edl01230
Organism: Edwardsiella sp. LADL05-105 (Prokaryotes > Bacteria > Enterobacteria > Edwardsiella)
Derived from the reference map by orthology, which does not show that the pathway is active here.
Class: Pathway map

[Valine/isoleucine biosynthesis, pyruvate => valine / 2-oxobutanoate => isoleucine (module M00019, complete in this genome)]
(1) Pyruvate => (S)-2-Acetolactate. (S)-2-Acetolactate + CO2 <=> 2 Pyruvate (R00226, EC 2.2.1.6). Catalysed by acetolactate synthase I/II/III large subunit: ilvG (AAZ33_00310), ilvI (AAZ33_02960); acetolactate synthase I/III small subunit: ilvN (AAZ33_02965); acetolactate synthase II small subunit: ilvM (AAZ33_00315).
(2) (S)-2-Acetolactate <=> 3-Hydroxy-3-methyl-2-oxobutanoic acid (R05071, EC 1.1.1.86). Catalysed by ketol-acid reductoisomerase: ilvC (AAZ33_00340).
(3) 3-Hydroxy-3-methyl-2-oxobutanoic acid => (R)-2,3-Dihydroxy-3-methylbutanoate. (R)-2,3-Dihydroxy-3-methylbutanoate + NADP+ <=> 3-Hydroxy-3-methyl-2-oxobutanoic acid + NADPH + H+ (R04440, EC 1.1.1.86). Catalysed by ketol-acid reductoisomerase: ilvC.
Alternative to steps 2-3: (S)-2-Acetolactate => (R)-2,3-Dihydroxy-3-methylbutanoate. (R)-2,3-Dihydroxy-3-methylbutanoate + NADP+ <=> (S)-2-Acetolactate + NADPH + H+ (R04439, EC 1.1.1.86). Catalysed by ketol-acid reductoisomerase: ilvC.
(4) (R)-2,3-Dihydroxy-3-methylbutanoate => 3-Methyl-2-oxobutanoic acid. (R)-2,3-Dihydroxy-3-methylbutanoate <=> 3-Methyl-2-oxobutanoic acid + H2O (R04441, EC 4.2.1.9). Catalysed by dihydroxy-acid dehydratase: ilvD (AAZ33_00325).
(5) 3-Methyl-2-oxobutanoic acid <=> L-Valine. L-Valine + 2-Oxoglutarate <=> 3-Methyl-2-oxobutanoic acid + L-Glutamate (R01214, EC 2.6.1.42). Catalysed by branched-chain amino acid aminotransferase: AAZ33_00320.
(6) New starting compound: 2-Oxobutanoate => (S)-2-Aceto-2-hydroxybutanoate. Pyruvate + 2-Oxobutanoate <=> (S)-2-Aceto-2-hydroxybutanoate + CO2 (R08648, EC 2.2.1.6). Catalysed by acetolactate synthase I/II/III large subunit: ilvG, ilvI; acetolactate synthase I/III small subunit: ilvN; acetolactate synthase II small subunit: ilvM.
(7) (S)-2-Aceto-2-hydroxybutanoate <=> (R)-3-Hydroxy-3-methyl-2-oxopentanoate (R05069, EC 1.1.1.86). Catalysed by ketol-acid reductoisomerase: ilvC.
(8) (R)-3-Hydroxy-3-methyl-2-oxopentanoate => (R)-2,3-Dihydroxy-3-methylpentanoate. (R)-2,3-Dihydroxy-3-methylpentanoate + NADP+ <=> (R)-3-Hydroxy-3-methyl-2-oxopentanoate + NADPH + H+ (R05068, EC 1.1.1.86). Catalysed by ketol-acid reductoisomerase: ilvC.
(9) (R)-2,3-Dihydroxy-3-methylpentanoate => (S)-3-Methyl-2-oxopentanoic acid. (R)-2,3-Dihydroxy-3-methylpentanoate <=> (S)-3-Methyl-2-oxopentanoic acid + H2O (R05070, EC 4.2.1.9). Catalysed by dihydroxy-acid dehydratase: ilvD.
(10) (S)-3-Methyl-2-oxopentanoic acid <=> L-Isoleucine. L-Isoleucine + 2-Oxoglutarate <=> (S)-3-Methyl-2-oxopentanoic acid + L-Glutamate (R02199, EC 2.6.1.42). Catalysed by branched-chain amino acid aminotransferase: AAZ33_00320.

[Lysine biosynthesis, succinyl-DAP pathway, aspartate => lysine (module M00016, complete in this genome)]
(1) L-Aspartate => 4-Phospho-L-aspartate. ATP + L-Aspartate <=> ADP + 4-Phospho-L-aspartate (R00480, EC 2.7.2.4). Catalysed by aspartate kinase: lysC (AAZ33_00945); bifunctional aspartokinase / homoserine dehydrogenase 1: thrA (AAZ33_02675); bifunctional aspartokinase / homoserine dehydrogenase 2: AAZ33_17760.
(2) 4-Phospho-L-aspartate => L-Aspartate 4-semialdehyde. L-Aspartate 4-semialdehyde + Orthophosphate + NADP+ <=> 4-Phospho-L-aspartate + NADPH + H+ (R02291, EC 1.2.1.11). Catalysed by aspartate-semialdehyde dehydrogenase: asd (AAZ33_17440).
(3) L-Aspartate 4-semialdehyde => (2S,4S)-4-Hydroxy-2,3,4,5-tetrahydrodipicolinate. L-Aspartate 4-semialdehyde + Pyruvate <=> (2S,4S)-4-Hydroxy-2,3,4,5-tetrahydrodipicolinate + H2O (R10147, EC 4.3.3.7). Catalysed by 4-hydroxy-tetrahydrodipicolinate synthase: dapA (AAZ33_05680), AAZ33_08255.
(4) (2S,4S)-4-Hydroxy-2,3,4,5-tetrahydrodipicolinate => 2,3,4,5-Tetrahydrodipicolinate. 2,3,4,5-Tetrahydrodipicolinate + NAD+ + H2O <=> (2S,4S)-4-Hydroxy-2,3,4,5-tetrahydrodipicolinate + NADH + H+ (R04198, EC 1.17.1.8). Catalysed by 4-hydroxy-tetrahydrodipicolinate reductase: dapB (AAZ33_02800). Alternatively: 2,3,4,5-Tetrahydrodipicolinate + NADP+ + H2O <=> (2S,4S)-4-Hydroxy-2,3,4,5-tetrahydrodipicolinate + NADPH + H+ (R04199, EC 1.17.1.8). Catalysed by 4-hydroxy-tetrahydrodipicolinate reductase: dapB.
(5) 2,3,4,5-Tetrahydrodipicolinate => N-Succinyl-2-L-amino-6-oxoheptanedioate. Succinyl-CoA + 2,3,4,5-Tetrahydrodipicolinate + H2O <=> CoA + N-Succinyl-2-L-amino-6-oxoheptanedioate (R04365, EC 2.3.1.117). Catalysed by 2,3,4,5-tetrahydropyridine-2,6-dicarboxylate N-succinyltransferase: dapD (AAZ33_03470).
(6) N-Succinyl-2-L-amino-6-oxoheptanedioate => N-Succinyl-LL-2,6-diaminoheptanedioate. N-Succinyl-LL-2,6-diaminoheptanedioate + 2-Oxoglutarate <=> N-Succinyl-2-L-amino-6-oxoheptanedioate + L-Glutamate (R04475, EC 2.6.1.17). Catalysed by acetylornithine/N-succinyldiaminopimelate aminotransferase: AAZ33_16970.
(7) N-Succinyl-LL-2,6-diaminoheptanedioate => LL-2,6-Diaminoheptanedioate. N-Succinyl-LL-2,6-diaminoheptanedioate + H2O <=> Succinate + LL-2,6-Diaminoheptanedioate (R02734, EC 3.5.1.18). Catalysed by succinyl-diaminopimelate desuccinylase: dapE (AAZ33_05720).
(8) LL-2,6-Diaminoheptanedioate <=> meso-2,6-Diaminoheptanedioate (R02735, EC 5.1.1.7). Catalysed by diaminopimelate epimerase: dapF (AAZ33_00490).
(9) meso-2,6-Diaminoheptanedioate => L-Lysine. meso-2,6-Diaminoheptanedioate <=> L-Lysine + CO2 (R00451, EC 4.1.1.20). Catalysed by diaminopimelate decarboxylase: AAZ33_10035, lysA (AAZ33_15485).

[Methionine biosynthesis, aspartate => homoserine => methionine (module M00017, complete in this genome)]
(1) L-Aspartate => 4-Phospho-L-aspartate. Reaction R00480 (lysC, thrA, AAZ33_17760), as in step 1 of module M00016.
(2) 4-Phospho-L-aspartate => L-Aspartate 4-semialdehyde. Reaction R02291 (asd), as in step 2 of module M00016.
(3) L-Aspartate 4-semialdehyde => L-Homoserine. L-Homoserine + NAD+ <=> L-Aspartate 4-semialdehyde + NADH + H+ (R01773, EC 1.1.1.3). Catalysed by bifunctional aspartokinase / homoserine dehydrogenase 1: thrA; bifunctional aspartokinase / homoserine dehydrogenase 2: AAZ33_17760. Alternatively: L-Homoserine + NADP+ <=> L-Aspartate 4-semialdehyde + NADPH + H+ (R01775, EC 1.1.1.3). Catalysed by bifunctional aspartokinase / homoserine dehydrogenase 1: thrA; bifunctional aspartokinase / homoserine dehydrogenase 2: AAZ33_17760.
(4) L-Homoserine => O-Succinyl-L-homoserine. Succinyl-CoA + L-Homoserine <=> CoA + O-Succinyl-L-homoserine (R01777, EC 2.3.1.46). Catalysed by homoserine O-succinyltransferase/O-acetyltransferase: metA (AAZ33_16630).
(5) O-Succinyl-L-homoserine => L-Cystathionine. O-Succinyl-L-homoserine + L-Cysteine <=> L-Cystathionine + Succinate (R03260, EC 2.5.1.48). Catalysed by cystathionine gamma-synthase: metB (AAZ33_17765).
(6) From the product of step 3: L-Homoserine => O-Phospho-L-homoserine. ATP + L-Homoserine <=> ADP + O-Phospho-L-homoserine (R01771, EC 2.7.1.39). Catalysed by homoserine kinase: thrB (AAZ33_02680).
(7) O-Phospho-L-homoserine => L-Cystathionine. Reaction R13363. No gene is listed for this step.
(8) L-Cystathionine => L-Homocysteine. L-Cystathionine + H2O <=> L-Homocysteine + Ammonia + Pyruvate (R01286, EC 4.4.1.13). Catalysed by cysteine-S-conjugate beta-lyase: metC (AAZ33_06265), metC (AAZ33_08240); cysteine-S-conjugate beta-lyase: AAZ33_07430.
(9) L-Homocysteine => L-Methionine. 5-Methyltetrahydrofolate + L-Homocysteine <=> Tetrahydrofolate + L-Methionine (R00946, EC 2.1.1.13). Catalysed by 5-methyltetrahydrofolate--homocysteine methyltransferase: metH (AAZ33_00940). Alternatively: 5-Methyltetrahydropteroyltri-L-glutamate + L-Homocysteine <=> Tetrahydropteroyltri-L-glutamate + L-Methionine (R04405, EC 2.1.1.14). Catalysed by 5-methyltetrahydropteroyltriglutamate--homocysteine methyltransferase: metE (AAZ33_00590).

[Histidine biosynthesis, PRPP => histidine (module M00026, complete in this genome)]
(1) 5-Phospho-alpha-D-ribose 1-diphosphate => 1-(5-Phospho-D-ribosyl)-ATP. 1-(5-Phospho-D-ribosyl)-ATP + Diphosphate <=> ATP + 5-Phospho-alpha-D-ribose 1-diphosphate (R01071, EC 2.4.2.17). Catalysed by ATP phosphoribosyltransferase: hisG (AAZ33_11920).
(2) 1-(5-Phospho-D-ribosyl)-ATP => Phosphoribosyl-AMP. 1-(5-Phospho-D-ribosyl)-ATP + H2O <=> Phosphoribosyl-AMP + Diphosphate (R04035, EC 3.6.1.31). Catalysed by phosphoribosyl-AMP cyclohydrolase / phosphoribosyl-ATP pyrophosphohydrolase: hisIE (AAZ33_11955).
(3) Phosphoribosyl-AMP => 5-(5-Phospho-D-ribosylaminoformimino)-1-(5-phosphoribosyl)-imidazole-4-carboxamide. Phosphoribosyl-AMP + H2O <=> 5-(5-Phospho-D-ribosylaminoformimino)-1-(5-phosphoribosyl)-imidazole-4-carboxamide (R04037, EC 3.5.4.19). Catalysed by phosphoribosyl-AMP cyclohydrolase / phosphoribosyl-ATP pyrophosphohydrolase: hisIE.
(4) 5-(5-Phospho-D-ribosylaminoformimino)-1-(5-phosphoribosyl)-imidazole-4-carboxamide <=> N-(5'-Phospho-D-1'-ribulosylformimino)-5-amino-1-(5''-phospho-D-ribosyl)-4-imidazolecarboxamide (R04640, EC 5.3.1.16). Catalysed by phosphoribosylformimino-5-aminoimidazole carboxamide ribotide isomerase: hisA (AAZ33_11945).
(5) N-(5'-Phospho-D-1'-ribulosylformimino)-5-amino-1-(5''-phospho-D-ribosyl)-4-imidazolecarboxamide => D-erythro-1-(Imidazol-4-yl)glycerol 3-phosphate. N-(5'-Phospho-D-1'-ribulosylformimino)-5-amino-1-(5''-phospho-D-ribosyl)-4-imidazolecarboxamide + L-Glutamine <=> D-erythro-1-(Imidazol-4-yl)glycerol 3-phosphate + 1-(5'-Phosphoribosyl)-5-amino-4-imidazolecarboxamide + L-Glutamate (R04558, EC 4.3.2.10). Catalysed by imidazole glycerol-phosphate synthase subunit HisF: hisF (AAZ33_11950); imidazole glycerol-phosphate synthase subunit HisH: hisH (AAZ33_11940).
(6) D-erythro-1-(Imidazol-4-yl)glycerol 3-phosphate => 3-(Imidazol-4-yl)-2-oxopropyl phosphate. D-erythro-1-(Imidazol-4-yl)glycerol 3-phosphate <=> 3-(Imidazol-4-yl)-2-oxopropyl phosphate + H2O (R03457, EC 4.2.1.19). Catalysed by imidazoleglycerol-phosphate dehydratase / histidinol-phosphatase: hisB (AAZ33_11935).
(7) 3-(Imidazol-4-yl)-2-oxopropyl phosphate => L-Histidinol phosphate. L-Histidinol phosphate + 2-Oxoglutarate <=> 3-(Imidazol-4-yl)-2-oxopropyl phosphate + L-Glutamate (R03243, EC 2.6.1.9). Catalysed by histidinol-phosphate aminotransferase: AAZ33_02065, hisC (AAZ33_11930).
(8) L-Histidinol phosphate => L-Histidinol. L-Histidinol phosphate + H2O <=> L-Histidinol + Orthophosphate (R03013, EC 3.1.3.15). Catalysed by imidazoleglycerol-phosphate dehydratase / histidinol-phosphatase: hisB.
(9) L-Histidinol => L-Histidinal. L-Histidinol + NAD+ <=> L-Histidinal + NADH + H+ (R03012, EC 1.1.1.23). Catalysed by histidinol dehydrogenase: hisD (AAZ33_11925).
(10) L-Histidinal => L-Histidine. L-Histidinal + H2O + NAD+ <=> L-Histidine + NADH + H+ (R01163, EC 1.1.1.23). Catalysed by histidinol dehydrogenase: hisD.

[Shikimate pathway, phosphoenolpyruvate + erythrose-4P => chorismate (module M00022, complete in this genome)]
(1) Phosphoenolpyruvate + D-Erythrose 4-phosphate => 2-Dehydro-3-deoxy-D-arabino-heptonate 7-phosphate. Phosphoenolpyruvate + D-Erythrose 4-phosphate + H2O <=> 2-Dehydro-3-deoxy-D-arabino-heptonate 7-phosphate + Orthophosphate (R01826, EC 2.5.1.54). Catalysed by 3-deoxy-7-phosphoheptulonate synthase: AAZ33_09170, aroG (AAZ33_13565), AAZ33_15105.
(2) 2-Dehydro-3-deoxy-D-arabino-heptonate 7-phosphate => 3-Dehydroquinate. 2-Dehydro-3-deoxy-D-arabino-heptonate 7-phosphate <=> 3-Dehydroquinate + Orthophosphate (R03083, EC 4.2.3.4). Catalysed by 3-dehydroquinate synthase: aroB (AAZ33_17030).
(3) 3-Dehydroquinate => 3-Dehydroshikimate. 3-Dehydroquinate <=> 3-Dehydroshikimate + H2O (R03084, EC 4.2.1.10). Catalysed by 3-dehydroquinate dehydratase II: aroQ (AAZ33_16300).
(4) 3-Dehydroshikimate => Shikimate. Shikimate + NADP+ <=> 3-Dehydroshikimate + NADPH + H+ (R02413, EC 1.1.1.25). Catalysed by shikimate dehydrogenase: aroE (AAZ33_16695).
(5) Shikimate => Shikimate 3-phosphate. ATP + Shikimate <=> ADP + Shikimate 3-phosphate (R02412, EC 2.7.1.71). Catalysed by shikimate kinase: aroK (AAZ33_17035).
(6) Shikimate 3-phosphate => 5-O-(1-Carboxyvinyl)-3-phosphoshikimate. Phosphoenolpyruvate + Shikimate 3-phosphate <=> Orthophosphate + 5-O-(1-Carboxyvinyl)-3-phosphoshikimate (R03460, EC 2.5.1.19). Catalysed by 3-phosphoshikimate 1-carboxyvinyltransferase: aroA (AAZ33_11435).
(7) 5-O-(1-Carboxyvinyl)-3-phosphoshikimate => Chorismate. 5-O-(1-Carboxyvinyl)-3-phosphoshikimate <=> Chorismate + Orthophosphate (R01714, EC 4.2.3.5). Catalysed by chorismate synthase: aroC (AAZ33_12760).

[Glycolysis, core module involving three-carbon compounds (module M00002, complete in this genome)]
(1) Glycerone phosphate <=> D-Glyceraldehyde 3-phosphate. D-Glyceraldehyde 3-phosphate <=> Glycerone phosphate (R01015, EC 5.3.1.1). Catalysed by triosephosphate isomerase (TIM): tpiA (AAZ33_17860).
(2) D-Glyceraldehyde 3-phosphate <=> 3-Phospho-D-glyceroyl phosphate. D-Glyceraldehyde 3-phosphate + Orthophosphate + NAD+ <=> 3-Phospho-D-glyceroyl phosphate + NADH + H+ (R01061, EC 1.2.1.12). Catalysed by glyceraldehyde 3-phosphate dehydrogenase (phosphorylating): gapA (AAZ33_07710).
(3) 3-Phospho-D-glyceroyl phosphate <=> 3-Phospho-D-glycerate. ATP + 3-Phospho-D-glycerate <=> ADP + 3-Phospho-D-glyceroyl phosphate (R01512, EC 2.7.2.3). Catalysed by phosphoglycerate kinase: pgk (AAZ33_15695).
(4) 3-Phospho-D-glycerate <=> 2-Phospho-D-glycerate. 2-Phospho-D-glycerate <=> 3-Phospho-D-glycerate (R01518, EC 5.4.2.11, 5.4.2.12). Catalysed by 2,3-bisphosphoglycerate-dependent phosphoglycerate mutase: gpmA (AAZ33_13560); 2,3-bisphosphoglycerate-independent phosphoglycerate mutase: gpmM (AAZ33_17920); 2,3-bisphosphoglycerate-dependent phosphoglycerate mutase: gpmB (AAZ33_02565).
(5) 2-Phospho-D-glycerate <=> Phosphoenolpyruvate. 2-Phospho-D-glycerate <=> Phosphoenolpyruvate + H2O (R00658, EC 4.2.1.11). Catalysed by enolase 1/2/3: eno (AAZ33_12135), eno (AAZ33_14310).
(6) Phosphoenolpyruvate => Pyruvate. ATP + Pyruvate <=> ADP + Phosphoenolpyruvate (R00200, EC 2.7.1.40). Catalysed by pyruvate kinase: pyk (AAZ33_07525), pykF (AAZ33_09420).

[Ornithine biosynthesis, glutamate => ornithine (module M00028, complete in this genome)]
(1) L-Glutamate => N-Acetyl-L-glutamate. Acetyl-CoA + L-Glutamate <=> CoA + N-Acetyl-L-glutamate (R00259, EC 2.3.1.1). Catalysed by amino-acid N-acetyltransferase: argA (AAZ33_03370).
(2) N-Acetyl-L-glutamate => N-Acetyl-L-glutamate 5-phosphate. ATP + N-Acetyl-L-glutamate <=> ADP + N-Acetyl-L-glutamate 5-phosphate (R02649, EC 2.7.2.8). Catalysed by acetylglutamate kinase: argB (AAZ33_18055).
(3) N-Acetyl-L-glutamate 5-phosphate => N-Acetyl-L-glutamate 5-semialdehyde. N-Acetyl-L-glutamate 5-semialdehyde + Orthophosphate + NADP+ <=> N-Acetyl-L-glutamate 5-phosphate + NADPH + H+ (R03443, EC 1.2.1.38). Catalysed by N-acetyl-gamma-glutamyl-phosphate reductase: argC (AAZ33_18060).
(4) N-Acetyl-L-glutamate 5-semialdehyde => N-Acetylornithine. N-Acetylornithine + 2-Oxoglutarate <=> N-Acetyl-L-glutamate 5-semialdehyde + L-Glutamate (R02283, EC 2.6.1.11). Catalysed by acetylornithine/N-succinyldiaminopimelate aminotransferase: AAZ33_16970.
(5) N-Acetylornithine => L-Ornithine. N-Acetylornithine + H2O <=> Acetate + L-Ornithine (R00669, EC 3.5.1.16). Catalysed by acetylornithine deacetylase: argE (AAZ33_18065).

[Pentose phosphate pathway, non-oxidative phase, fructose-6P => ribose-5P (module M00007, complete in this genome)]
(1) D-Fructose 6-phosphate + D-Glyceraldehyde 3-phosphate <=> D-Erythrose 4-phosphate + D-Xylulose 5-phosphate (R01067, EC 2.2.1.1). Catalysed by transketolase: AAZ33_06430, AAZ33_06435, tkt (AAZ33_15705).
(2) D-Erythrose 4-phosphate + D-Fructose 6-phosphate <=> Sedoheptulose 7-phosphate + D-Glyceraldehyde 3-phosphate. Sedoheptulose 7-phosphate + D-Glyceraldehyde 3-phosphate <=> D-Erythrose 4-phosphate + D-Fructose 6-phosphate (R08575, EC 2.2.1.2). Catalysed by transaldolase: tal (AAZ33_02700).
(3) Sedoheptulose 7-phosphate + D-Glyceraldehyde 3-phosphate <=> D-Ribose 5-phosphate + D-Xylulose 5-phosphate (R01641, EC 2.2.1.1). Catalysed by transketolase: AAZ33_06430, AAZ33_06435, tkt.
(4) D-Xylulose 5-phosphate <=> D-Ribulose 5-phosphate. D-Ribulose 5-phosphate <=> D-Xylulose 5-phosphate (R01529, EC 5.1.3.1). Catalysed by ribulose-phosphate 3-epimerase: rpe (AAZ33_17015).
(5) D-Ribulose 5-phosphate <=> D-Ribose 5-phosphate. D-Ribose 5-phosphate <=> D-Ribulose 5-phosphate (R01056, EC 5.3.1.6). Catalysed by ribose 5-phosphate isomerase A: rpiA (AAZ33_15665); ribose 5-phosphate isomerase B: rpiB (AAZ33_05790).

[Serine biosynthesis, glycerate-3P => serine (module M00020, complete in this genome)]
(1) 3-Phospho-D-glycerate <=> 3-Phosphonooxypyruvate. 3-Phospho-D-glycerate + NAD+ <=> 3-Phosphonooxypyruvate + NADH + H+ (R01513, EC 1.1.1.95). Catalysed by D-3-phosphoglycerate dehydrogenase / 2-oxoglutarate reductase: serA (AAZ33_15660).
(2) 3-Phosphonooxypyruvate <=> O-Phospho-L-serine. O-Phospho-L-serine + 2-Oxoglutarate <=> 3-Phosphonooxypyruvate + L-Glutamate (R04173, EC 2.6.1.52). Catalysed by phosphoserine aminotransferase: serC (AAZ33_11445).
(3) O-Phospho-L-serine => L-Serine. O-Phospho-L-serine + H2O <=> L-Serine + Orthophosphate (R00582, EC 3.1.3.3). Catalysed by phosphoserine phosphatase: serB (AAZ33_02535).

[Phenylalanine biosynthesis, chorismate => phenylpyruvate => phenylalanine (module M00024, complete in this genome)]
(1) Chorismate <=> Prephenate (R01715, EC 5.4.99.5). Catalysed by chorismate mutase: AAZ33_16025; chorismate mutase / prephenate dehydratase: pheA (AAZ33_15095); chorismate mutase / prephenate dehydrogenase: tyrA (AAZ33_15100).
(2) Prephenate => Phenylpyruvate. Prephenate <=> Phenylpyruvate + H2O + CO2 (R01373, EC 4.2.1.51). Catalysed by chorismate mutase / prephenate dehydratase: pheA.
(3) Phenylpyruvate => L-Phenylalanine. L-Phenylalanine + 2-Oxoglutarate <=> Phenylpyruvate + L-Glutamate (R00694, EC 2.6.1.1, 2.6.1.57, 2.6.1.9). Catalysed by aspartate aminotransferase: AAZ33_06390; histidinol-phosphate aminotransferase: AAZ33_02065, hisC; aromatic-amino-acid transaminase: AAZ33_16615.

[Tyrosine biosynthesis, chorismate => HPP => tyrosine (module M00025, complete in this genome)]
(1) Chorismate => Prephenate. Reaction R01715 (AAZ33_16025, pheA, tyrA), as in step 1 of module M00024.
(2) Prephenate => 3-(4-Hydroxyphenyl)pyruvate. Prephenate + NAD+ <=> 3-(4-Hydroxyphenyl)pyruvate + CO2 + NADH + H+ (R01728, EC 1.3.1.12). Catalysed by chorismate mutase / prephenate dehydrogenase: tyrA.
(3) 3-(4-Hydroxyphenyl)pyruvate => L-Tyrosine. L-Tyrosine + 2-Oxoglutarate <=> 3-(4-Hydroxyphenyl)pyruvate + L-Glutamate (R00734, EC 2.6.1.1, 2.6.1.57, 2.6.1.9). Catalysed by aspartate aminotransferase: AAZ33_06390; histidinol-phosphate aminotransferase: AAZ33_02065, hisC; aromatic-amino-acid transaminase: AAZ33_16615.

[Citrate cycle, first carbon oxidation, oxaloacetate => 2-oxoglutarate (module M00010, complete in this genome)]
(1) Oxaloacetate + Acetyl-CoA => Citrate. Citrate + CoA <=> Acetyl-CoA + H2O + Oxaloacetate (R00351, EC 2.3.3.1). Catalysed by citrate synthase: AAZ33_13690.
(2) Citrate => Isocitrate. Citrate <=> cis-Aconitate + H2O (R01325, EC 4.2.1.3). Catalysed by aconitate hydratase 2 / 2-methylisocitrate dehydratase: acnB (AAZ33_03150). Then: Isocitrate <=> cis-Aconitate + H2O (R01900, EC 4.2.1.3). Catalysed by aconitate hydratase 2 / 2-methylisocitrate dehydratase: acnB. Alternatively: Citrate <=> Isocitrate (R01324, EC 4.2.1.3). Catalysed by aconitate hydratase 2 / 2-methylisocitrate dehydratase: acnB.
(3) Isocitrate => 2-Oxoglutarate. Isocitrate + NADP+ <=> Oxalosuccinate + NADPH + H+ (R01899, EC 1.1.1.42). Catalysed by isocitrate dehydrogenase: icd (AAZ33_10895). Then: Oxalosuccinate <=> 2-Oxoglutarate + CO2 (R00268, EC 1.1.1.42). Catalysed by isocitrate dehydrogenase: icd. Alternatively: Isocitrate + NADP+ <=> 2-Oxoglutarate + CO2 + NADPH + H+ (R00267, EC 1.1.1.42). Catalysed by isocitrate dehydrogenase: icd.

[Proline biosynthesis, glutamate => proline (module M00015, complete in this genome)]
(1) L-Glutamate => L-Glutamyl 5-phosphate. ATP + L-Glutamate <=> ADP + L-Glutamyl 5-phosphate (R00239, EC 2.7.2.11). Catalysed by glutamate 5-kinase: proB (AAZ33_03770).
(2) L-Glutamyl 5-phosphate => L-Glutamate 5-semialdehyde. L-Glutamate 5-semialdehyde + Orthophosphate + NADP+ <=> L-Glutamyl 5-phosphate + NADPH + H+ (R03313, EC 1.2.1.41). Catalysed by glutamate-5-semialdehyde dehydrogenase: proA (AAZ33_03775).
(3) L-Glutamate 5-semialdehyde => (S)-1-Pyrroline-5-carboxylate. L-Glutamate 5-semialdehyde <=> (S)-1-Pyrroline-5-carboxylate + H2O (R03314). Non-enzymatic.
(4) (S)-1-Pyrroline-5-carboxylate => L-Proline. L-Proline + NADP+ <=> (S)-1-Pyrroline-5-carboxylate + NADPH + H+ (R01251, EC 1.5.1.2). Catalysed by pyrroline-5-carboxylate reductase: proC (AAZ33_17710).

[Arginine biosynthesis, ornithine => arginine (module M00844, complete in this genome)]
(1) Carbamoyl phosphate + L-Ornithine => L-Citrulline. Carbamoyl phosphate + L-Ornithine <=> Orthophosphate + L-Citrulline (R01398, EC 2.1.3.3). Catalysed by ornithine carbamoyltransferase: argF (AAZ33_16140).
(2) L-Citrulline + L-Aspartate => N-(L-Arginino)succinate. ATP + L-Citrulline + L-Aspartate <=> AMP + Diphosphate + N-(L-Arginino)succinate (R01954, EC 6.3.4.5). Catalysed by argininosuccinate synthase: AAZ33_18050.
(3) N-(L-Arginino)succinate => L-Arginine + Fumarate. N-(L-Arginino)succinate <=> Fumarate + L-Arginine (R01086, EC 4.3.2.1). Catalysed by argininosuccinate lyase: argH (AAZ33_18045).

[Cysteine biosynthesis, serine => cysteine (module M00021, complete in this genome)]
(1) L-Serine => O-Acetyl-L-serine. L-Serine + Acetyl-CoA <=> O-Acetyl-L-serine + CoA (R00586, EC 2.3.1.30). Catalysed by serine O-acetyltransferase: AAZ33_09980, cysE (AAZ33_17895).
(2) O-Acetyl-L-serine + Hydrogen sulfide => L-Cysteine. O-Acetyl-L-serine + Hydrogen sulfide <=> L-Cysteine + Acetate (R00897, EC 2.5.1.47). Catalysed by cysteine synthase: cysK (AAZ33_05885).

[Cysteine biosynthesis, homocysteine + serine => cysteine (module M00338, complete in this genome)]
(1) L-Serine + L-Homocysteine => L-Cystathionine. L-Serine + L-Homocysteine <=> L-Cystathionine + H2O (R01290, EC 4.2.1.22). Catalysed by cystathionine beta-synthase: AAZ33_09855.
(2) L-Cystathionine => L-Cysteine. L-Cystathionine + H2O <=> L-Cysteine + Ammonia + 2-Oxobutanoate (R01001, EC 4.4.1.1). Catalysed by cystathionine gamma-lyase: AAZ33_09860.

[Tryptophan biosynthesis, chorismate => tryptophan (module M00023, partly present)]
(1) Chorismate => Anthranilate. Chorismate + Ammonia <=> Anthranilate + Pyruvate + H2O (R00985, EC 4.1.3.27). Catalysed by anthranilate synthase component I: AAZ33_07940; anthranilate synthase component II: AAZ33_07935. Alternatively: Chorismate + L-Glutamine <=> Anthranilate + Pyruvate + L-Glutamate (R00986, EC 4.1.3.27). Catalysed by anthranilate synthase component I: AAZ33_07940; anthranilate synthase component II: AAZ33_07935.
(2) Anthranilate => N-(5-Phospho-D-ribosyl)anthranilate. Reaction R01073. No gene is listed for this step.
(3) N-(5-Phospho-D-ribosyl)anthranilate <=> 1-(2-Carboxyphenylamino)-1-deoxy-D-ribulose 5-phosphate (R03509, EC 5.3.1.24). Catalysed by indole-3-glycerol phosphate synthase / phosphoribosylanthranilate isomerase: trpCF (AAZ33_07925).
(4) 1-(2-Carboxyphenylamino)-1-deoxy-D-ribulose 5-phosphate => Indoleglycerol phosphate. 1-(2-Carboxyphenylamino)-1-deoxy-D-ribulose 5-phosphate <=> Indoleglycerol phosphate + CO2 + H2O (R03508, EC 4.1.1.48). Catalysed by indole-3-glycerol phosphate synthase / phosphoribosylanthranilate isomerase: trpCF.
(5) Indoleglycerol phosphate => L-Tryptophan. L-Serine + Indoleglycerol phosphate <=> L-Tryptophan + D-Glyceraldehyde 3-phosphate + H2O (R02722, EC 4.2.1.20). Catalysed by tryptophan synthase alpha chain: trpA (AAZ33_07915); tryptophan synthase beta chain: trpB (AAZ33_07920).

[Cysteine biosynthesis, methionine => cysteine (module M00609, partly present)]
(1) L-Methionine => S-Adenosyl-L-methionine. Orthophosphate + Diphosphate + S-Adenosyl-L-methionine <=> ATP + L-Methionine + H2O (R00177, EC 2.5.1.6). Catalysed by S-adenosylmethionine synthetase: metK (AAZ33_15725).
(2) S-Adenosyl-L-methionine => S-Adenosyl-L-homocysteine. Reaction R10404. No gene is listed for this step.
(3) S-Adenosyl-L-homocysteine => S-Ribosyl-L-homocysteine. S-Adenosyl-L-homocysteine + H2O <=> S-Ribosyl-L-homocysteine + Adenine (R00194, EC 3.2.2.9). Catalysed by adenosylhomocysteine nucleosidase: mtnN (AAZ33_14640).
(4) S-Ribosyl-L-homocysteine => L-Homocysteine. S-Ribosyl-L-homocysteine <=> (S)-4,5-Dihydroxypentane-2,3-dione + L-Homocysteine (R01291, EC 4.4.1.21). Catalysed by S-ribosylhomocysteine lyase: luxS (AAZ33_15180).
(5) L-Homocysteine => L-Cystathionine. Reaction R10305. No gene is listed for this step.
(6) L-Cystathionine => L-Cysteine. Reaction R01001 (AAZ33_09860), as in step 2 of module M00338.

[Isoleucine biosynthesis, pyruvate => 2-oxobutanoate (module M00535, partly present)]
(1) Pyruvate => (R)-2-Methylmalate. Reaction R07399. No gene is listed for this step.
(2) (R)-2-Methylmalate => 2-Methylmaleate. (R)-2-Methylmalate <=> 2-Methylmaleate + H2O (R03896, EC 4.2.1.35). Catalysed by 3-isopropylmalate/(R)-2-methylmalate dehydratase large subunit: leuC (AAZ33_02935), AAZ33_10085; 3-isopropylmalate/(R)-2-methylmalate dehydratase small subunit: leuD (AAZ33_02930), AAZ33_10090.
(3) 2-Methylmaleate => D-erythro-3-Methylmalate. 2-Methylmaleate + H2O <=> D-erythro-3-Methylmalate (R03898, EC 4.2.1.35). Catalysed by 3-isopropylmalate/(R)-2-methylmalate dehydratase large subunit: leuC, AAZ33_10085; 3-isopropylmalate/(R)-2-methylmalate dehydratase small subunit: leuD, AAZ33_10090.
(4) D-erythro-3-Methylmalate => 2-Oxobutanoate. 2-Oxobutanoate + CO2 + NADH + H+ <=> D-erythro-3-Methylmalate + NAD+ (R00994, EC 1.1.1.85). Catalysed by 3-isopropylmalate dehydrogenase: leuB (AAZ33_02940).

[Formaldehyde assimilation, ribulose monophosphate pathway (module M00345, partly present)]
(1) D-Ribulose 5-phosphate + Formaldehyde <=> D-arabino-Hex-3-ulose 6-phosphate. Reaction R05338. No gene is listed for this step.
(2) D-arabino-Hex-3-ulose 6-phosphate <=> D-Fructose 6-phosphate. Reaction R05339. No gene is listed for this step.
(3) D-Fructose 6-phosphate <=> D-Fructose 1,6-bisphosphate. ATP + D-Fructose 6-phosphate <=> ADP + D-Fructose 1,6-bisphosphate (R00756, EC 2.7.1.11). Catalysed by 6-phosphofructokinase 1: pfkA (AAZ33_17865); 6-phosphofructokinase 2: pfkB (AAZ33_09310).
(4) D-Fructose 1,6-bisphosphate <=> D-Glyceraldehyde 3-phosphate. D-Fructose 1,6-bisphosphate <=> Glycerone phosphate + D-Glyceraldehyde 3-phosphate (R01068, EC 4.1.2.13). Catalysed by fructose-bisphosphate aldolase, class II: fbaA (AAZ33_15690).

[Further reactions]
N-Acetyl-L-citrulline => L-Citrulline. N-Acetyl-L-citrulline + H2O <=> Acetate + L-Citrulline (R09107, EC 3.5.1.16). Catalysed by acetylornithine deacetylase: argE.
L-Threonine => 2-Oxobutanoate. L-Threonine <=> 2-Oxobutanoate + Ammonia (R00996, EC 4.3.1.19). Catalysed by threonine dehydratase: ilvA (AAZ33_00330), tdcB (AAZ33_04740).
O-Phospho-L-homoserine => L-Threonine. O-Phospho-L-homoserine + H2O <=> L-Threonine + Orthophosphate (R01466, EC 4.2.3.1). Catalysed by threonine synthase: thrC (AAZ33_02685).
Prephenate => L-Arogenate. Oxaloacetate + L-Arogenate <=> L-Aspartate + Prephenate (R01731, EC 2.6.1.57). Catalysed by aromatic-amino-acid transaminase: AAZ33_16615.
L-Arogenate => L-Phenylalanine. L-Arogenate <=> L-Phenylalanine + H2O + CO2 (R00691, EC 4.2.1.51). Catalysed by chorismate mutase / prephenate dehydratase: pheA.
D-Ribose 5-phosphate => 5-Phospho-alpha-D-ribose 1-diphosphate. ATP + D-Ribose 5-phosphate <=> AMP + 5-Phospho-alpha-D-ribose 1-diphosphate (R01049, EC 2.7.6.1). Catalysed by ribose-phosphate pyrophosphokinase: prs (AAZ33_07260).
3-Methyl-2-oxobutanoic acid => alpha-Isopropylmalate. alpha-Isopropylmalate + CoA <=> Acetyl-CoA + 3-Methyl-2-oxobutanoic acid + H2O (R01213, EC 2.3.3.13). Catalysed by 2-isopropylmalate synthase: leuA (AAZ33_02945).
alpha-Isopropylmalate => (2R,3S)-3-Isopropylmalate. (2R,3S)-3-Isopropylmalate <=> alpha-Isopropylmalate (R10170, EC 4.2.1.33). Catalysed by 3-isopropylmalate/(R)-2-methylmalate dehydratase large subunit: leuC, AAZ33_10085; 3-isopropylmalate/(R)-2-methylmalate dehydratase small subunit: leuD, AAZ33_10090.
(2R,3S)-3-Isopropylmalate => 4-Methyl-2-oxopentanoate. (2R,3S)-3-Isopropylmalate + NAD+ <=> 4-Methyl-2-oxopentanoate + CO2 + NADH + H+ (R10052, EC 1.1.1.85). Catalysed by 3-isopropylmalate dehydrogenase: leuB.
L-Aspartate <=> Oxaloacetate. L-Aspartate + 2-Oxoglutarate <=> Oxaloacetate + L-Glutamate (R00355, EC 2.6.1.1). Catalysed by aspartate aminotransferase: AAZ33_06390.
L-Aspartate => L-Asparagine. ATP + L-Aspartate + Ammonia <=> AMP + Diphosphate + L-Asparagine (R00483, EC 6.3.1.1). Catalysed by aspartate--ammonia ligase: asnA (AAZ33_18275).
L-Aspartate => L-Asparagine. ATP + L-Aspartate + L-Glutamine + H2O <=> AMP + Diphosphate + L-Asparagine + L-Glutamate (R00578, EC 6.3.5.4). Catalysed by asparagine synthase (glutamine-hydrolysing): asnB (AAZ33_13855).
L-Glutamate => L-Glutamine. ATP + L-Glutamate + Ammonia <=> ADP + Orthophosphate + L-Glutamine (R00253, EC 6.3.1.2). Catalysed by glutamine synthetase: glnA (AAZ33_18115).
L-Glutamine => L-Glutamate. 2 L-Glutamate + NADP+ <=> L-Glutamine + 2-Oxoglutarate + NADPH + H+ (R00114, EC 1.4.1.13). Catalysed by glutamate synthase (NADPH) large chain: gltB (AAZ33_02480); glutamate synthase (NADPH) small chain: AAZ33_02475.
L-Threonine <=> Glycine. L-Threonine <=> Glycine + Acetaldehyde (R00751, EC 4.1.2.48). Catalysed by threonine aldolase: ltaE (AAZ33_11635).
Glycine <=> L-Serine. 5,10-Methylenetetrahydrofolate + Glycine + H2O <=> Tetrahydrofolate + L-Serine (R00945, EC 2.1.2.1). Catalysed by glycine hydroxymethyltransferase: AAZ33_14995.
L-Serine => Pyruvate. L-Serine <=> Pyruvate + Ammonia (R00220, EC 4.3.1.17, 4.3.1.19). Catalysed by L-serine dehydratase: AAZ33_09380, AAZ33_11795; threonine dehydratase: ilvA, tdcB.
2-Oxoglutarate <=> L-Glutamate. L-Alanine + 2-Oxoglutarate <=> Pyruvate + L-Glutamate (R00258, EC 2.6.1.2). Catalysed by alanine-synthesizing transaminase: AAZ33_12465.
(S)-1-Pyrroline-5-carboxylate => L-Proline. L-Proline + NAD+ <=> (S)-1-Pyrroline-5-carboxylate + NADH + H+ (R01248, EC 1.5.1.2). Catalysed by pyrroline-5-carboxylate reductase: proC.
O-Phospho-L-serine => L-Cysteine. O-Phospho-L-serine + Hydrogen sulfide <=> L-Cysteine + Orthophosphate (R07274, EC 2.5.1.47). Catalysed by cysteine synthase: cysK.
L-Histidinol => L-Histidine. L-Histidinol + 2 NAD+ + H2O <=> L-Histidine + 2 NADH + 2 H+ (R01158, EC 1.1.1.23). Catalysed by histidinol dehydrogenase: hisD.
L-Leucine <=> 4-Methyl-2-oxopentanoate. L-Leucine + 2-Oxoglutarate <=> 4-Methyl-2-oxopentanoate + L-Glutamate (R01090, EC 2.6.1.42). Catalysed by branched-chain amino acid aminotransferase: AAZ33_00320.

[Modules complete in this genome]
Valine/isoleucine biosynthesis, pyruvate => valine / 2-oxobutanoate => isoleucine (M00019)
Serine biosynthesis, glycerate-3P => serine (M00020)
Cysteine biosynthesis, serine => cysteine (M00021)
Shikimate pathway, phosphoenolpyruvate + erythrose-4P => chorismate (M00022)
Phenylalanine biosynthesis, chorismate => phenylpyruvate => phenylalanine (M00024)
Tyrosine biosynthesis, chorismate => HPP => tyrosine (M00025)
Histidine biosynthesis, PRPP => histidine (M00026)
Ornithine biosynthesis, glutamate => ornithine (M00028)
Cysteine biosynthesis, homocysteine + serine => cysteine (M00338)
Citrate cycle, first carbon oxidation, oxaloacetate => 2-oxoglutarate (M00010)
Glycolysis, core module involving three-carbon compounds (M00002)
PRPP biosynthesis, ribose-5P => PRPP (M00005)
Pentose phosphate pathway, non-oxidative phase, fructose-6P => ribose-5P (M00007)
Proline biosynthesis, glutamate => proline (M00015)
Lysine biosynthesis, succinyl-DAP pathway, aspartate => lysine (M00016)
Methionine biosynthesis, aspartate => homoserine => methionine (M00017)
Threonine biosynthesis, aspartate => homoserine => threonine (M00018)
Isoleucine biosynthesis, threonine => 2-oxobutanoate => isoleucine (M00570)
Leucine biosynthesis, 2-oxoisovalerate => 2-oxoisocaproate (M00432)
Arginine biosynthesis, ornithine => arginine (M00844)
